Glycogen metabolism in Saccharomyces cerevisiae S288C
Subsystem of iFF708 (Sophlechim/Modelagem-in-silico-de-plataformas-microbianas-em-escala-gen-mica), a genome-scale metabolic model of Saccharomyces cerevisiae S288C. It holds 4 reactions and 4 genes.

1. Glycogen [starch] synthase isoform 1, EC 2.4.1.11
   UDP-glucose_C15H24N2O17P2 → UDP_C9H14N2O12P2 + glycogen_C24H42O21  (cytosol)
   Genes: GSY1

2. Glycogen phosphorylase, EC 2.4.1.1
   phosphate_H3O4P + glycogen_C24H42O21 → D-glucose 1-phosphate_C6H13O9P  (cytosol)
   Genes: GPH1

3. 1,4-alpha-glucan-branching enzyme, EC 2.4.1.18
   phosphate_H3O4P + glycogen_C24H42O21 → D-glucose 1-phosphate_C6H13O9P  (cytosol)
   Genes: GLC3

4. Glycogen [starch] synthase isoform 2, EC 2.4.1.11
   UDP-glucose_C15H24N2O17P2 → UDP_C9H14N2O12P2 + glycogen_C24H42O21  (cytosol)
   Genes: GSY2

Genes: GSY1, GSY2, GPH1, GLC3